One subsystem of bigg_iAF692-sbml3 (dengxiao01/model_contorl), a genome-scale metabolic model of Methanosarcina barkeri str. Fusaro: 4 reactions and 5 genes.
The model file names no subsystems; reactions are grouped by the subsystem or pathway that their identifiers have in BiGG, VMH, KEGG or MetaCyc, so a group may be only a fragment of its pathway.

reaction | equation | compartment | EC | gene rule | PMID
mnxr152940c3 | L-alanine + ATP + a tRNAAla -> diphosphate + AMP + L-Alanyl-tRNA(Ala) | cytoplasm | 6.1.1.7 | alaXM;Mbar_A2092 or alaS;Mbar_A1361 | -
mnxr95698c3 | L-alanine + 2-oxoglutarate <-> pyruvate + L-glutamate | cytoplasm | 2.6.1.1, 2.6.1.2, 2.6.1.5 | Mbar_A1546 | -
mnxr153021c3 | L-aspartate + L-glutamine + ATP + H2O -> L-asparagine + diphosphate + H(+) + AMP + L-glutamate | cytoplasm | 6.3.5.4 | Mbar_A2257 | -
mnxr192440c3 | L-asparagine + H2O -> L-aspartate + NH4(+) | cytoplasm | 3.4.19.5, 3.5.1.1, 3.5.1.26, 3.5.1.38, 3.5.5.4 | gatD;Mbar_A0003 | -

Genes: alaXM;Mbar_A2092, alaS;Mbar_A1361, Mbar_A2257, gatD;Mbar_A0003, Mbar_A1546

Subsystem: Alanine and Aspartate Metabolism